SRR9205772.asm1 (Gibbons-Lab/2021_microbiome_course_data): Reactions with no subsystem
Organism: an organism or community that the file does not name
42 reactions and 32 genes.

1. Aryl alcohol dehydrogenase
   NADH + Phenylacetaldehyde <-> NAD+ + Phenylethyl alcohol  (cytosol)
   Genes: k141_104_25

2. Phosphoadenylyl selenate reductase  thioredoxin
   3'-Phosphoadenylylselenate + Reduced thioredoxin -> 2 H+ + Adenosine 3',5'-bisphosphate + Selenite + Oxidized thioredoxin  (cytosol)
   Genes: k141_86_62 or k141_88_42

3. Phosphomethylpyrimidine synthase
   5-amino-1-(5-phospho-D-ribosyl)imidazole + S-Adenosyl-L-methionine -> 4-Amino-2-methyl-5-phosphomethylpyrimidine + Carbon monoxide + 5'-Deoxyadenosine + Formate + H+ + L-Methionine  (cytosol)
   Genes: k141_75_28

4. 4-amino-5-hydroxymethyl-2-methylpyrimidine 5-phosphotransferase (ATP)
   4-Amino-2-methyl-5-phosphomethylpyrimidine + ATP -> 2-Methyl-4-amino-5-hydroxymethylpyrimidine diphosphate + ADP + H+  (cytosol)

5. Biomass reaction
   0.000223 10-Formyltetrahydrofolate + 0.513689 L-Alanine + 0.000223 S-Adenosyl-L-methionine + 0.295792 L-Arginine + 0.241055 L-Asparagine + 0.241055 L-Aspartate + 54.1248 ATP + 0.005205 Calcium + 0.005205 Chloride + 0.000576 CoA + 0.0001 Co2+ + 0.133508 CTP + 0.000709 Copper + 0.09158 L-Cysteine + 0.026166 DATP + 0.027017 DCTP + 0.027017 DGTP + 0.026166 DTTP + 0.000223 FAD + 0.006715 Fe2+ + 0.007808 Iron (Fe3+) + 0.26316 L-Glutamine + 0.26316 L-Glutamate + 0.612638 Glycine + 0.215096 GTP + 48.6015 H2O + 0.094738 L-Histidine + 0.290529 L-Isoleucine + 0.195193 Potassium + 0.450531 L-Leucine + 0.343161 L-Lysine + 0.153686 L-Methionine + 0.008675 Magnesium + 0.000223 5,10-Methylenetetrahydrofolate + 0.000691 Manganese + 0.0001 Menaquinol 8 + 0.001831 NAD+ + 0.000447 NADP+ + 0.185265 L-Phenylalanine + 0.221055 L-Proline + 0.000223 Pyridoxal 5'-phosphate + 0.000223 Riboflavin C17H20N4O6 + 0.215792 L-Serine + 0.004338 Sulfate + 0.000223 5,6,7,8-Tetrahydrofolate + 0.000223 Thiamine diphosphate + 0.253687 L-Threonine + 0.056843 L-Tryptophan + 0.137896 L-Tyrosine + 0.1 Undecaprenyl-diphospho-N-acetylmuramoyl-(N-acetylglucosamine)-L-ala-D-glu-meso-2,6-diaminopimeloyl-D-ala-D-ala + 0.144104 UTP + 0.423162 L-Valine + 0.000341 Zinc -> 53.95 ADP + 53.95 H+ + 53.9457 Phosphate + 0.773903 Diphosphate  (cytosol)

6. Anthranilate synthase (NH3)
   Chorismate + Ammonia -> Anthranilate + H2O + Pyruvate  (cytosol)
   Genes: k141_65_53 and k141_65_54

7. Pyruvate acetaldehydetransferase (decarboxylating)
   2 H+ + Pyruvate + Thiamine diphosphate -> 2-(alpha-Hydroxyethyl)thiamine diphosphate + CO2  (cytosol)
   Genes: k141_121_79 and k141_123_7

8. 2-aceto-2-hydroxybutanoate synthase
   2-(alpha-Hydroxyethyl)thiamine diphosphate + 2-Oxobutanoate -> (S)-2-Aceto-2-hydroxybutanoate + H+ + Thiamine diphosphate  (cytosol)
   Genes: k141_121_79 and k141_123_7

9. PDC
   2-(alpha-Hydroxyethyl)thiamine diphosphate <-> Acetaldehyde + Thiamine diphosphate  (cytosol)

10. Acetolactate synthase
   2-(alpha-Hydroxyethyl)thiamine diphosphate + Pyruvate -> (S)-2-Acetolactate + H+ + Thiamine diphosphate  (cytosol)
   Genes: k141_121_79 and k141_123_7

11. L-aspartate oxidase (deaminating; oxaloacetate)
   L-Aspartate + H2O + O2 -> Hydrogen peroxide + H+ + Ammonia + Oxaloacetate  (cytosol)
   Genes: k141_31_114

12. CTP synthase (NH3)
   ATP + Ammonia + UTP -> ADP + CTP + H+ + Phosphate  (cytosol)
   Genes: k141_16_10

13. FGFT
   N2-Formyl-N1-(5-phospho-D-ribosyl)glycinamide + 2 H+ + 5,6,7,8-Tetrahydrofolate -> N1-(5-Phospho-D-ribosyl)glycinamide + H2O + 5,10-Methenyltetrahydrofolate  (cytosol)
   Genes: k141_34_127 or k141_98_26

14. Flavodoxin reductase (NADPH), EC 1.19.1.1
   Flavodoxin (oxidized) - obsolete + H+ + NADPH -> Flavodoxin (reduced) - obsolete + NADP+  (cytosol)
   Genes: k141_122_216 or k141_65_38

15. Aldose 1 epimerase
   D-Galactose <-> Alpha D galactose  (cytosol)
   Genes: k141_122_189

16. Galactokinase
   Alpha D galactose + ATP -> ADP + Alpha-D-Galactose 1-phosphate + H+  (cytosol)
   Genes: k141_122_191

17. Glutamine synthetase
   ATP + L-Glutamate + Ammonia -> ADP + L-Glutamine + Phosphate  (cytosol)
   Genes: k141_65_63 or k141_98_114

18. Glutamyl tRNA synthetase
   ATP + L-Glutamate + TRNA (Glu) -> AMP + L-Glutamyl-tRNA(Glu) + Diphosphate  (cytosol)
   Genes: k141_125_19

19. Glycine oxidase
   Glycine + H2O + O2 -> Glyoxylate + Hydrogen peroxide + H+ + Ammonia  (cytosol)
   Genes: k141_75_27

20. Histidinol dehydrogenase
   L-Histidinol + NAD+ -> 2 H+ + L-Histidinal + NADH  (cytosol)
   Genes: k141_124_326

21. Histidinal dehydrogenase
   H2O + L-Histidinal + NAD+ -> H+ + L-Histidine + NADH  (cytosol)
   Genes: k141_124_326

22. Hydroxymethylbilane synthase
   H2O + 4 Porphobilinogen -> 4 H+ + Hydroxymethylbilane + 4 Ammonia  (cytosol)

23. 2C-methyl-D-erythritol 2,4 cyclodiphosphate dehydratase (FRDX)
   2-C-methyl-D-erythritol 2,4-cyclodiphosphate + 2 Reduced ferredoxin + H+ -> 2 Oxidized ferredoxin + 1-hydroxy-2-methyl-2-(E)-butenyl 4-diphosphate + H2O  (cytosol)
   Genes: k141_55_1

24. NADH peroxidase, EC 1.11.1.1
   Hydrogen peroxide + H+ + NADH -> 2 H2O + NAD+  (cytosol)
   Genes: k141_66_2 or (k141_22_58 and k141_22_59)

25. NADH oxidase, EC 1.6.3.1, 1.6.3.3
   H+ + NADH + O2 -> Hydrogen peroxide + NAD+  (cytosol)
   Genes: k141_66_2

26. Naphthoate synthase a
   H+ + O-Succinylbenzoyl-CoA -> 1,4-Dihydroxy-2-naphthoyl-CoA + H2O  (cytosol)
   Genes: k141_124_214

27. Naphthoate synthase b
   1,4-Dihydroxy-2-naphthoyl-CoA + H2O -> CoA + 1,4-Dihydroxy-2-naphthoate + H+  (cytosol)

28. Pyrodoxine-5-phosphate synthase a
   NAD+ + O-Phospho-4-hydroxy-L-threonine -> 2-Amino-3-oxo-4-phosphonooxybutyrate + H+ + NADH  (cytosol)
   Genes: k141_108_56

29. Pyrodoxine-5-phosphate synthase b
   2-Amino-3-oxo-4-phosphonooxybutyrate + H+ -> 3-Amino-2-oxopropyl phosphate + CO2  (cytosol)

30. Pyrodoxine-5-phosphate synthase c
   3-Amino-2-oxopropyl phosphate + 1-deoxy-D-xylulose 5-phosphate <-> 2 H2O + H+ + Pyridoxine 5'-phosphate + Phosphate  (cytosol)
   Genes: k141_17_70

31. Prenyl transferase
   Farnesyl diphosphate + 4 Isopentenyl diphosphate -> All-trans-Heptaprenyl diphosphate + 4 Diphosphate  (cytosol)
   Genes: k141_34_214

32. Tryptophan synthase
   C'-(3-Indolyl)-glycerol 3-phosphate -> Glyceraldehyde 3-phosphate + Indole  (cytosol)
   Genes: k141_65_49 and k141_65_55

33. Tryptophan synthase
   Indole + L-Serine <-> H2O + L-Tryptophan  (cytosol)
   Genes: k141_65_49 and k141_65_55

34. Aromatic amino acid aminotransferase phenylalanine
   Indolepyruvate + L-Phenylalanine <-> Phenylpyruvate + L-Tryptophan  (cytosol)
   Genes: k141_107_32

35. Aromatic amino acid aminotransferase phenylalanine
   4-Methyl-2-oxopentanoate + L-Phenylalanine <-> L-Leucine + Phenylpyruvate  (cytosol)
   Genes: k141_107_32

36. Aromatic amino acid aminotransferase tryptophan
   4-Methyl-2-oxopentanoate + L-Tryptophan <-> Indolepyruvate + L-Leucine  (cytosol)
   Genes: k141_107_32

37. Aromatic amino acid aminotransferase tryptophan
   (S)-3-Methyl-2-oxopentanoate + L-Tryptophan <-> L-Isoleucine + Indolepyruvate  (cytosol)
   Genes: k141_107_32

38. Aromatic amino acid aminotransferase phenylalanine
   (S)-3-Methyl-2-oxopentanoate + L-Phenylalanine <-> L-Isoleucine + Phenylpyruvate  (cytosol)
   Genes: k141_107_32

39. Aromatic amino acid aminotransferase tyrosine
   (S)-3-Methyl-2-oxopentanoate + L-Tyrosine <-> 3-(4-Hydroxyphenyl)pyruvate + L-Isoleucine  (cytosol)
   Genes: k141_107_32

40. Aromatic amino acid aminotransferase tyrosine
   4-Methyl-2-oxopentanoate + L-Tyrosine <-> 3-(4-Hydroxyphenyl)pyruvate + L-Leucine  (cytosol)
   Genes: k141_107_32

41. Aromatic amino acid aminotransferase tyrosine
   Phenylpyruvate + L-Tyrosine <-> 3-(4-Hydroxyphenyl)pyruvate + L-Phenylalanine  (cytosol)
   Genes: k141_107_32

42. Aromatic amino acid aminotransferase tyrosine
   Indolepyruvate + L-Tyrosine <-> 3-(4-Hydroxyphenyl)pyruvate + L-Tryptophan  (cytosol)
   Genes: k141_107_32

Genes: k141_104_25, k141_121_79, k141_123_7, k141_86_62, k141_88_42, k141_75_28, k141_65_53, k141_65_54, k141_31_114, k141_16_10, k141_34_127, k141_98_26, k141_122_216, k141_65_38, k141_122_191, k141_122_189, k141_65_63, k141_98_114, k141_125_19, k141_75_27, k141_124_326, k141_55_1, k141_66_2, k141_22_58, k141_22_59, k141_124_214, k141_108_56, k141_17_70, k141_34_214, k141_65_49, k141_65_55, k141_107_32